1262832.0 (lanl/friendlyNets): Porphyrin and chlorophyll metabolism
Organism: Clostridium sp. CAG:7
29 reactions and 19 genes.
The model file names no subsystems; reactions are grouped by the subsystem or pathway that their identifiers have in BiGG, VMH, KEGG or MetaCyc, so a group may be only a fragment of its pathway.

reaction | equation | compartment | EC | gene rule | PMID
rxn04048_c0: cobalt-precorrin-4 methyltransferase | S-Adenosyl-L-methionine + Cobalt-precorrin 4 <=> S-Adenosyl-homocysteine + Cobalt-precorrin 5 + H+ | cytosol | 2.1.1.133 | CCY42809.1 | -
rxn07587_c0: S-adenosyl-L-methionine:cobalt-precorrin-5B (C1)-methyltransferase | S-Adenosyl-L-methionine + Cobalt-precorrin 5B <=> Cobalt-precorrin 6 + S-Adenosyl-homocysteine + H+ | cytosol | 2.1.1.195 | CCY42807.1 | -
rxn07588_c0: rxn07588 | Cobalt-precorrin 6B + S-Adenosyl-L-methionine <=> S-Adenosyl-homocysteine + H+ + Cobalt-precorrin 7 | cytosol | 2.1.1.-, 2.1.1.132 | CCY42813.1 | -
rxn39860_c0: S-adenosyl-L-methionine:cobalt-precorrin-7 C5-methyltransferase | S-Adenosyl-L-methionine + Cobalt-precorrin 7 <=> S-Adenosyl-homocysteine + H+ + Cobalt-precorrin 8 | cytosol | 2.1.1.289 | CCY42813.1 | -
rxn14270_c0: S-adenosyl-L-methionine:cobalt-factor-II C20-methyltransferase | S-Adenosyl-L-methionine + Cobalt-precorrin 2 <=> Cobalt-factor III + S-Adenosyl-homocysteine + H+ | cytosol | 2.1.1.151 | CCY43852.1 | -
rxn04052_c0: precorrin-8X methylmutase | Cobalt-precorrin 8 + 2 H+ <=> Cobyrinate | cytosol | 5.4.1.2, 5.4.99.60 | CCY44485.1 | -
rxn06979_c0: cobyrinate:L-glutamine amido-ligase (ADP-forming) | 2 H2O + 2 ATP + 2 L-Glutamine + Cobyrinate => Cob(II)yrinate diamide + 2 ADP + 2 Phosphate + 2 L-Glutamate + 2 H+ | cytosol | 6.3.5.11 | CCY42814.1 | -
rxn06937_c0: L-Glutamate:tRNA(Glu) ligase (AMP-forming) | tRNA-Glu + ATP + L-Glutamate => L-Glutamyl-tRNA-Glu + PPi + AMP + H+ | cytosol | 6.1.1.17, 6.1.1.24 | CCY43984.1 or CCY43984.1 | -
rxn07589_c0: S-adenosyl-L-methionine:precorrin-7 C15-methyltransferase (C-12-decarboxylating) | Cobalt-precorrin 7 + S-Adenosyl-L-methionine => CO2 + S-Adenosyl-homocysteine + Cobalt-precorrin 8 | cytosol | 2.1.1.196 | CCY42813.1 | -
rxn04050_c0: precorrin-6A reductase | NADPH + H+ + Cobalt-precorrin 6 <=> NADP + Cobalt-precorrin 6B | cytosol | 1.3.1.54 | CCY42813.1 | -
rxn07586_c0: cobalt-precorrin 5A acylhydrolase | H2O + Cobalt-precorrin 5 <=> Cobalt-precorrin 5B + Acetaldehyde | cytosol | 3.7.1.12 | CCY40880.1 | -
rxn03535_c0: ATP:cob(I)yrinic acid-a,c-diamide Cobeta-adenosyltransferase | Cob(I)yrinate diamide + ATP + H+ => Triphosphate + Adenosyl cobyrinate diamide | cytosol | 2.5.1.17 | CCY43520.1 | -
rxn02774_c0: S-Adenosyl-L-methionine:uroporphyrin-III C-methyltransferase | Precorrin 2 + NAD <=> Sirohydrochlorin + NADH + 2 H+ | cytosol | 1.3.1.76 | CCY42062.1 | -
rxn04045_c0: sirohydrochlorin cobalt-lyase | Co2+ + Sirohydrochlorin <=> Cobalt-precorrin 2 + 2 H+ | cytosol | 4.99.1.3 | CCY41800.1 | -
rxn02056_c0: S-Adenosyl-L-methionine:uroporphyrin-III C-methyltransferase | Siroheme + 2 H+ <=> Sirohydrochlorin + Fe2+ | cytosol | 4.99.1.4 | CCY42062.1 | -
rxn04385_c0: L-threonine-O-3-phosphate carboxy-lyase | L-Threonine phosphate + H+ => CO2 + (R)-1-Aminopropan-2-yl phosphate | cytosol | 4.1.1.81 | CCY42833.1 | -
rxn04384_c0: adenosylcobyric acid:(R)-1-aminopropan-2-yl phosphate ligase | (R)-1-Aminopropan-2-yl phosphate + Adenosylcobyric acid + ATP => Adenosyl cobinamide phosphate + ADP + Phosphate + H+ | cytosol | 6.3.1.10 | CCY42831.1 | -
rxn03537_c0: Adenosyl cobinamide phosphate guanyltransferase | GTP + Adenosyl cobinamide phosphate => Adenosylcobinamide-GDP + PPi + H+ | cytosol | 2.7.7.62 | CCY42825.1 | -
rxn03538_c0: Adenosylcobalamin 5'-phosphate synthase | alpha-Ribazole + Adenosylcobinamide-GDP <=> Calomide + H+ + GMP | cytosol | 2.7.8.26 | CCY42827.1 | -
rxn05029_c0: ATP:cobinamide Cobeta-adenosyltransferase | Cobinamide + ATP + H+ => Adenosyl cobinamide + Triphosphate | cytosol | 2.5.1.17 | CCY43520.1 | -
rxn03536_c0: Adenosyl cobinamide kinase | ATP + Adenosyl cobinamide => ADP + H+ + Adenosyl cobinamide phosphate | cytosol | 2.7.1.156 | - | -
rxn01084_c0: ATP:cob(I)alamin Co-beta-adenosyltransferase | ATP + Cbl => Calomide + Triphosphate | cytosol | 2.5.1.17 | CCY43520.1 | -
rxn02897_c0: Nicotinate-nucleotide:dimethylbenzimidazole phospho-D-ribosyltransferase | Dimethylbenzimidazole + Nicotinate ribonucleotide <=> H+ + Niacin + alpha-Ribazole 5'-phosphate | cytosol | 2.4.2.21 | CCY42815.1 | -
rxn03150_c0: alpha-ribazole 5-phosphate phosphatase | alpha-Ribazole 5'-phosphate + H2O => alpha-Ribazole + Phosphate | cytosol | 3.1.3.73 | CCY41975.1 | -
rxn03492_c0: precorrin-6Y:NADP+ oxidoreductase | Precorrin 6B + NADP <=> Precorrin 6A + NADPH + H+ | cytosol | 1.3.1.54 | CCY42811.1 | -
rxn05054_c0: adenosylcobyric acid:(R)-1-aminopropan-2-ol ligase (ADP-forming) | 1-Aminopropan-2-ol + ATP + Adenosylcobyric acid => ADP + Phosphate + H+ + Adenosyl cobinamide | cytosol | 6.3.1.10 | CCY42831.1 | -
rxn00029_c0: 5-aminolevulinate hydro-lyase (adding 5-aminolevulinate and cyclizing; porphobilinogen-forming) | 2 5-Aminolevulinate => 2 H2O + H+ + Porphobilinogen | cytosol | 4.2.1.24 | - | -
rxn00060_c0: porphobilinogen:(4-[2-carboxyethyl]-3-[carboxymethyl]pyrrol-2-yl)methyltransferase (hydrolysing) | 4 Porphobilinogen + H2O => Hydroxymethylbilane + 4 NH3 | cytosol | 2.5.1.61, 4.3.1.8 | CCY42063.1 | -
rxn02264_c0: Hydroxymethylbilane hydro-lyase(cyclizing) | Hydroxymethylbilane => H2O + UroporphyrinogenIII | cytosol | 4.2.1.75 | - | -

Genes: CCY42809.1, CCY42831.1, CCY42063.1, CCY43520.1, CCY43984.1, CCY42062.1, CCY42833.1, CCY44485.1, CCY42825.1, CCY40880.1, CCY41800.1, CCY42807.1, CCY41975.1, CCY42827.1, CCY42814.1, CCY42815.1, CCY42813.1, CCY42811.1, CCY43852.1